Cardiolipin Biosynthesis CL(16:0/i-17:0/21:0/24:0) (SMP0208798)

Organism: Homo sapiens
Category: Metabolite Pathway / Metabolic

Summary:
Cardiolipin (CL) is an important component of the inner mitochondrial membrane where it constitutes about 20% of the total lipid composition. It is essential for the optimal function of numerous enzymes that are involved in mitochondrial energy metabolism (Wikipedia). Cardiolipin biosynthesis occurs mainly in the mitochondria, but there also exists an alternative synthesis route for CDP-diacylglycerol that takes place in the endoplasmic reticulum. This second route may supplement this pathway. All membrane-localized enzymes are coloured dark green in the image. First, dihydroxyacetone phosphate (or glycerone phosphate) from glycolysis is used by the cytosolic enzyme glycerol-3-phosphate dehydrogenase [NAD(+)] to synthesize sn-glycerol 3-phosphate. Second, the mitochondrial outer membrane enzyme glycerol-3-phosphate acyltransferase esterifies an acyl-group to the sn-1 position of sn-glycerol 3-phosphate to form 1-acyl-sn-glycerol 3-phosphate (lysophosphatidic acid or LPA). Third, the enzyme 1-acyl-sn-glycerol-3-phosphate acyltransferase converts LPA into phosphatidic acid (PA or 1,2-diacyl-sn-glycerol 3-phosphate) by esterifying an acyl-group to the sn-2 position of the glycerol backbone. PA is then transferred to the inner mitochondrial membrane to continue cardiolipin synthesis. Fourth, magnesium-dependent phosphatidate cytidylyltransferase catalyzes the conversion of PA into CDP-diacylglycerol. Fifth, CDP-diacylglycerol--glycerol-3-phosphate 3-phosphatidyltransferase synthesizes phosphatidylglycerophosphate (PGP). Sixth, phosphatidylglycerophosphatase and protein-tyrosine phosphatase dephosphorylates PGP to form phosphatidylglycerol (PG). Last, cardiolipin synthase catalyzes the synthesis of cardiolipin by transferring a phosphatidyl group from a second CDP-diacylglycerol to PG. It requires a divalent metal cation cofactor.

References:
PMID 16678169, PMID 21173190, PMID 22409430, PMID 16460752, PMID 24549054, PMID 7772607, PMID 14702039, PMID 17974005